2702.425 (emmamglass/bacterialvaginosis_interactions): Propanoate metabolism
Organism: Gardnerella vaginalis
5 reactions and 6 genes.
The model file names no subsystems; reactions are grouped by the subsystem or pathway that their identifiers have in BiGG, VMH, KEGG or MetaCyc, so a group may be only a fragment of its pathway.
Gene identifiers with a prefix, such as gvg:HMPREF0421_20527, appear to be sequence matches in KEGG and can belong to other species.

1. 2-Hydroxybutyrate:NAD+ oxidoreductase (rxn00741_c), EC 1.1.1.27
   2-Hydroxybutyrate + NAD <-> NADH + H+ + 2-Oxobutyrate  (cytosol)
   Genes: gvg:HMPREF0421_20527 or gvh:HMPREF9231_0845

2. 2-Oxobutanoate formate lyase (rxn35425_c), EC 2.3.1.-, 2.3.1.54
   2-Oxobutyrate + CoA <-> Propionyl-CoA + Formate  (cytosol)
   Genes: gvg:HMPREF0421_20633

3. PTAALT-RXN (rxn28107_c), EC 2.3.1.-, 2.3.1.222, 2.3.1.8
   Phosphate + Propionyl-CoA <-> Propionyl phosphate + CoA  (cytosol)
   Genes: gvg:HMPREF0421_20575

4. ATP:propanoate phosphotransferase (rxn28091_c), EC 2.7.2.1, 2.7.2.15
   Propionate + ATP <-> ADP + Propionyl phosphate  (cytosol)
   Genes: gvg:HMPREF0421_20574

5. Propane-1,2-diol:NAD+ oxidoreductase (rxn01615_c), EC 1.1.1.77
   1,2-Propanediol + NAD <-> L-Lactaldehyde + NADH + H+  (cytosol)
   Genes: gvh:HMPREF9231_0868

Genes: gvg:HMPREF0421_20633, gvg:HMPREF0421_20527, gvh:HMPREF9231_0845, gvh:HMPREF9231_0868, gvg:HMPREF0421_20575, gvg:HMPREF0421_20574